Nicotinate and nicotinamide metabolism in Caulobacter vibrioides CB15
Subsystem of Caulobacter crescentus CB15 (ModelSEED/ProjectNotebooks), a genome-scale metabolic model of Caulobacter vibrioides CB15. It holds 9 reactions and 9 genes.
The model file names no subsystems; reactions are grouped by the subsystem or pathway that their identifiers have in BiGG, VMH, KEGG or MetaCyc, so a group may be only a fragment of its pathway.

- O2 + L-Aspartate => Iminoaspartate + H2O2 + H+ in the cytosol. L-aspartate oxidase (EC 1.4.3.16), encoded by peg_2887.
- Iminoaspartate + Glycerone-phosphate => Phosphate + 2 H2O + Quinolinate + H+ in the cytosol. quinolinate synthase (EC 2.5.1.72), encoded by peg_2886.
- Quinolinate + 2 H+ + PRPP => PPi + CO2 + Nicotinate ribonucleotide in the cytosol. Nicotinate-nucleotide:pyrophosphate phosphoribosyltransferase (EC 2.4.2.19), encoded by peg_2889.
- ATP + Nicotinate ribonucleotide <=> PPi + Deamido-NAD in the cytosol. ATP:nicotinamide-nucleotide adenylyltransferase (EC 2.7.7.1, 2.7.7.18), encoded by peg_3405.
- NH3 + ATP + Deamido-NAD => PPi + NAD + AMP in the cytosol. Deamino-NAD+:ammonia ligase (AMP-forming) (EC 6.3.1.5, 6.3.5.1), encoded by peg_3593.
- ATP + L-Glutamine + H2O + Deamido-NAD => PPi + L-Glutamate + NAD + AMP in the cytosol. Deamido-NAD+:L-glutamine amido-ligase (AMP-forming) (EC 6.3.5.1), encoded by peg_3593.
- ATP + Nicotinamide ribonucleotide <=> PPi + NAD in the cytosol. ATP:nicotinamide-nucleotide adenylyltransferase (EC 2.7.7.1, 2.7.7.18), encoded by peg_3405.
- ATP + NAD <=> NADP + ADP in the cytosol. ATP:NAD+ 2'-phosphotransferase (EC 2.7.1.23), encoded by peg_1215.
- NAD + NADPH <=> NADH + NADP in the cytosol. NADPH:NAD+ oxidoreductase (B-specific) (EC 1.6.1.1, 1.6.1.2, 1.6.1.3), encoded by peg_3278 and peg_3279 and peg_3277.